Reactions with no subsystem in an organism or community that the file does not name
Subsystem of NT5074 (franciscozorrilla/melanie_screen_GEMs), a genome-scale metabolic model of an organism or community that the file does not name. It holds 20 reactions and 14 genes.

reaction | equation | compartment | EC | gene rule | PMID
ALAD_syn: L-alanine dehydrogenase | H+ + NADH + Ammonium + Pyruvate => L-Alanine + H2O + NAD+ | cytosol | 1.4.1.1 | NZ_CP050956_1_25 | -
Growth: Biomass reaction | 0.000215957 10-Formyltetrahydrofolate + 0.497466 L-Alanine + 0.000215957 S-Adenosyl-L-methionine + 0.286451 L-Arginine + 0.233442 L-Asparagine + 0.233442 L-Aspartate + 52.4155 ATP + 0.00504062 Calcium + 0.00504062 Chloride + 0.000557809 CoA + 9.68419e-05 Co2+ + 0.129292 CTP + 0.000686609 Cu2+ + 0.0886878 L-Cysteine + 0.0253397 DATP + 0.0261638 DCTP + 0.0261638 DGTP + 0.0253397 DTTP + 0.000215957 FAD + 0.00650293 Fe2+ + 0.00756142 Fe3+ + 0.254849 L-Glutamine + 0.254849 L-Glutamate + 0.59329 Glycine + 0.208303 GTP + 47.0666 H2O + 0.0917461 L-Histidine + 0.281354 L-Isoleucine + 0.189029 Potassium + 0.436303 L-Leucine + 0.332324 L-Lysine + 0.148832 L-Methionine + 0.00840103 Magnesium + 0.000215957 5,10-Methylenetetrahydrofolate + 0.000669178 Mn2+ + 9.68419e-05 Menaquinol 8 + 0.00177318 NAD+ + 0.000432883 NADP+ + 0.179414 L-Phenylalanine + 0.214074 L-Proline + 0.000215957 Pyridoxal 5'-phosphate + 0.000215957 Riboflavin + 0.208977 L-Serine + 0.004201 Sulfate + 0.000215957 5,6,7,8-Tetrahydrofolate + 0.000215957 Thiamine diphosphate + 0.245675 L-Threonine + 0.0550478 L-Tryptophan + 0.133541 L-Tyrosine + 0.0968419 Undecaprenyl-diphospho-N-acetylmuramoyl-(N-acetylglucosamine)-L-ala-D-glu-meso-2,6-diaminopimeloyl-D-ala-D-ala + 0.139553 UTP + 0.409798 L-Valine + 0.000330231 Zinc => 52.2462 ADP + 52.2462 H+ + 52.242 Phosphate + 0.749462 Diphosphate | cytosol | - | - | -
ASR2: Arsenate reductase (thioredoxin) | Arsenate + Reduced thioredoxin => Arsenite + H2O + Oxidized thioredoxin | cytosol | 1.20.4.4 | - | -
ECOAH5_2: 3 hydroxyacyl CoA dehydratase  3 hydroxydodecanoyl CoA | (S)-3-Hydroxydodecanoyl-CoA <=> H2O + Trans Dodec 2 enoyl CoA | cytosol | - | - | -
FLDR: Flavodoxin reductase (NADPH) | H+ + NADPH + Flavodoxin (oxidized) - obsolete => NADP+ + Flavodoxin (reduced) - obsolete | cytosol | 1.19.1.1, 1.19.1. | NZ_CP050956_1_1188 or NZ_CP050956_1_1910 | -
HACD1_2: 3 hydroxyacyl CoA dehydrogenase  acetoacetyl CoA | Acetoacetyl-CoA + H+ + NADH <=> NAD+ + S 3 Hydroxybutyryl CoA | cytosol | - | - | -
ECOAH1_2: 3 hydroxyacyl CoA dehydratase  3 hydroxybutanoyl CoA | S 3 Hydroxybutyryl CoA <=> Crotonoyl-CoA + H2O | cytosol | - | - | -
ICH: IMP cyclohydrolase | 5-Formamido-1-(5-phospho-D-ribosyl)imidazole-4-carboxamide => H2O + IMP | cytosol | 3.5.4.10 | NZ_CP050956_1_235 | -
NOX: NADH oxidase | H+ + NADH + O2 => Hydrogen peroxide + NAD+ | cytosol | 1.6.3.3 | NZ_CP050956_1_3479 | -
PGAMTi: Phosphoglucosamine mutase | D-Glucosamine 6-phosphate => D-Glucosamine 1-phosphate | cytosol | 5.4.2.10 | - | -
PGK_1: Phosphoglycerate kinase | 3-Phospho-D-glyceroyl phosphate + ADP <=> 3-Phospho-D-glycerate + ATP | cytosol | - | NZ_CP050956_1_3215 | -
PGM_1: Phosphoglycerate mutase | 3-Phospho-D-glycerate <=> D-Glycerate 2-phosphate | cytosol | 5.4.2.12 | NZ_CP050956_1_1128 | -
SCYSSL_1: SCYSSL | 2 Reduced glutathione + S-Sulfo-L-cysteine <=> L-Cysteine + Oxidized glutathione + H+ + Sulfite | cytosol | - | - | -
XYLI2i: Xylose isomerase | D-Fructose => D-Glucose | cytosol | 5.3.1.5 | NZ_CP050956_1_3283 | -
CPPPGOAN2_1: Oxygen Independent coproporphyrinogen-III oxidase | 2 S-Adenosyl-L-methionine + Coproporphyrinogen III + 2 NADPH + 2 Ferredoxin (oxidized form 4:2) => 2 CO2 + 2 5'-Deoxyadenosine + 2 H+ + 2 L-Methionine + 2 NADP+ + Protoporphyrinogen IX + 2 Ferredoxin (reduced form 4:2) | cytosol | - | NZ_CP050956_1_2276 | -
FRNDPR2r_1: Ferredoxin : nadp reductase | H+ + NADH + 2 NADP+ + Ferredoxin (reduced form 4:2) => NAD+ + 2 NADPH + Ferredoxin (oxidized form 4:2) | cytosol | - | NZ_CP050956_1_2208 | -
POR_2: Pyruvate synthase | CoA + Pyruvate + Ferredoxin (oxidized form 4:2) <=> Acetyl-CoA + CO2 + H+ + Ferredoxin (reduced form 4:2) | cytosol | - | NZ_CP050956_1_2905 | -
NIT1b_1: Nitrogenase | 16 ATP + 16 H2O + 4 Ferredoxin (reduced form 4:2) + Nitrogen => 16 ADP + 6 H+ + H2 + 2 Ammonium + 16 Phosphate + 4 Ferredoxin (oxidized form 4:2) | cytosol | - | NZ_CP050956_1_1029 or NZ_CP050956_1_632 | -
CYSTAi: Cysteine transaminase irreversible | L-Glutamate + Mercaptopyruvate => 2-Oxoglutarate + L-Cysteine | cytosol | 2.6.1.3 | - | -
DAPNH4T: LL-diaminopimelate aminotransferase | LL-2,6-Diaminoheptanedioate + 2-Oxoglutarate => L-Glutamate + H+ + H2O + 2,3,4,5-Tetrahydrodipicolinate | cytosol | 2.6.1.83 | NZ_CP050956_1_2849 | -

Genes: NZ_CP050956_1_25, NZ_CP050956_1_2276, NZ_CP050956_1_2849, NZ_CP050956_1_1188, NZ_CP050956_1_1910, NZ_CP050956_1_2208, NZ_CP050956_1_235, NZ_CP050956_1_1029, NZ_CP050956_1_632, NZ_CP050956_1_3479, NZ_CP050956_1_3215, NZ_CP050956_1_1128, NZ_CP050956_1_2905, NZ_CP050956_1_3283